Amino sugar and nucleotide sugar metabolism in Clostridium botulinum (strain Alaska E43 / Type E3)
Subsystem of Path2Models BMID000000141657, a genome-scale metabolic model of Clostridium botulinum (strain Alaska E43 / Type E3). It holds 40 reactions and 69 genes.
The model assigns no subsystems; reactions are grouped by the KEGG pathway of their KEGG reaction, so a group may be only a fragment of its pathway. Arrows are two-way because the pipeline did not curate directions.

1. UDP-glucose 4-epimerase, EC 5.1.3.2
   UDP-D-glucose(2-) ⇌ UDP-alpha-D-galactose  (intracellular)
   Genes: CLH_1889 or MetaCyc_GHKO_796_MONOMER or MetaCyc_GHKO_1881_MONOMER

2. UTP:alpha-D-galactose-1-phosphate uridylyltransferase, EC 2.7.7.10
   H(+) + diphosphate(3-) + UDP-alpha-D-galactose ⇌ H(+) + UTP (3-) + alpha-D-galactose 1-phosphate(2-)  (intracellular)
   Genes: MetaCyc_GHKO_2703_MONOMER

3. UDP-glucose:alpha-D-galactose-1-phosphate uridylyltransferase, EC 2.7.7.12
   alpha-D-galactose 1-phosphate(2-) + UDP-D-glucose(2-) ⇌ alpha-D-glucose 1-phosphate(2-) + UDP-alpha-D-galactose  (intracellular)
   Genes: MetaCyc_GHKO_2703_MONOMER

4. alpha-D-Glucose 1-phosphate 1,6-phosphomutase, EC 5.4.2.10, 5.4.2.2, 5.4.2.5, 5.4.2.6, 5.4.2.8
   alpha-D-glucose 6-phosphate(2-) ⇌ alpha-D-glucose 1-phosphate(2-)  (intracellular)
   Genes: CLH_2229 or MetaCyc_GHKO_325_MONOMER

5. UTP:alpha-D-glucose-1-phosphate uridylyltransferase, EC 2.7.7.9
   H(+) + diphosphate(3-) + UDP-D-glucose(2-) ⇌ H(+) + UTP (3-) + alpha-D-glucose 1-phosphate(2-)  (intracellular)
   Genes: CLH_2921 or CLH_3194 or MetaCyc_GHKO_2912_MONOMER or MetaCyc_GHKO_3182_MONOMER

6. ATP:alpha-D-glucose-1-phosphate adenylyltransferase, EC 2.7.7.27
   H(+) + ATP + alpha-D-glucose 1-phosphate(2-) ⇌ diphosphate(3-) + ADP-D-glucose  (intracellular)
   Genes: CLH_3162 or CLH_3163 or MetaCyc_GHKO_3151_MONOMER or MetaCyc_GHKO_3152_MONOMER

7. GTP:alpha-D-mannose-1-phosphate guanylyltransferase, EC 2.7.7.13
   H(+) + GTP + alpha-D-mannose 1-phosphate(2-) ⇌ diphosphate(3-) + GDP-alpha-D-mannose  (intracellular)
   Genes: CLH_0356 or CLH_3209 or MetaCyc_GHKO_354_MONOMER

8. GDP:D-mannose-1-phosphate guanylyltransferase, EC 2.7.7.22
   H(+) + GDP-alpha-D-mannose + phosphate ⇌ H(+) + GDP(2-) + alpha-D-mannose 1-phosphate(2-)  (intracellular)
   Genes: CLH_0356 or CLH_3209 or MetaCyc_GHKO_354_MONOMER or MetaCyc_GHKO_3197_MONOMER

9. D-mannose 6-phosphate 1,6-phosphomutase, EC 5.4.2.8
   alpha-D-mannose 1-phosphate(2-) ⇌ D-mannopyranose 6-phosphate(2-)  (intracellular)
   Genes: MetaCyc_GHKO_325_MONOMER or MetaCyc_GHKO_2221_MONOMER

10. Protein-N(pai)-phosphohistidine:sugar N(pai)-phosphotransferase, EC 2.7.1.69
   2 H(+) + D-mannopyranose 6-phosphate(2-) + Protein histidine ⇌ D-mannopyranose + Protein N(pi)-phospho-L-histidine  (intracellular)
   Genes: CLH_1314 or CLH_1315 or CLH_1316

11. Protein-N(pai)-phosphohistidine:sugar N(pai)-phosphotransferase, EC 2.7.1.69
   2 H(+) + alpha-D-glucose 6-phosphate(2-) + Protein histidine ⇌ D-glucopyranose + Protein N(pi)-phospho-L-histidine  (intracellular)
   Genes: CLH_0316

12. Protein-N(pai)-phosphohistidine:sugar N(pai)-phosphotransferase, EC 2.7.1.69
   2 H(+) + 2-ammonio-2-deoxy-D-glucopyranose 6-phosphate(1-) + Protein histidine ⇌ 2-ammonio-2-deoxy-D-glucopyranose + Protein N(pi)-phospho-L-histidine  (intracellular)
   Genes: CLH_3173 or CLH_3174

13. ATP:D-mannose 6-phosphotransferase, EC 2.7.1.1, 2.7.1.7
   H(+) + D-mannopyranose 6-phosphate(2-) + ADP ⇌ D-mannopyranose + ATP  (intracellular)
   Genes: CLH_1314 or CLH_1315 or CLH_1316

14. D-mannose-6-phosphate aldose-ketose-isomerase, EC 5.3.1.8
   beta-D-fructofuranose 6-phosphate(2-) ⇌ D-mannopyranose 6-phosphate(2-)  (intracellular)
   Genes: CLH_1550 or CLH_2875 or MetaCyc_GHKO_354_MONOMER or MetaCyc_GHKO_1545_MONOMER or MetaCyc_GHKO_2866_MONOMER

15. UTP:N-acetyl-alpha-D-glucosamine-1-phosphate uridylyltransferase, EC 2.7.7.23
   H(+) + diphosphate(3-) + UDP-N-acetyl-alpha-D-glucosamine(2-) ⇌ H(+) + UTP (3-) + N-acetyl-alpha-D-glucosamine 1-phosphate(2-)  (intracellular)
   Genes: CLH_0140 or MetaCyc_GHKO_139_MONOMER

16. Acetyl-CoA:D-glucosamine-1-phosphate N-acetyltransferase, EC 2.3.1.157
   H(+) + CoA + N-acetyl-alpha-D-glucosamine 1-phosphate(2-) ⇌ acetyl-CoA(4-) + alpha-D-glucosamine 1-phosphate(1-)  (intracellular)
   Genes: CLH_0140 or MetaCyc_GHKO_139_MONOMER

17. acetyl-CoA:D-glucosamine-6-phosphate N-acetyltransferase, EC 2.3.1.4
   H(+) + CoA + N-acetyl-D-glucosamine 6-phosphate ⇌ acetyl-CoA(4-) + 2-ammonio-2-deoxy-D-glucopyranose 6-phosphate(1-)  (intracellular)
   Genes: CLH_0680 or CLH_2885

18. L-glutamine:D-fructose-6-phosphate isomerase (deaminating), EC 2.6.1.16
   L-glutamine zwitterion + beta-D-fructofuranose 6-phosphate(2-) ⇌ 2-ammonio-2-deoxy-D-glucopyranose 6-phosphate(1-) + L-glutamate  (intracellular)
   Genes: CLH_0323 or CLH_0681 or CLH_3136 or MetaCyc_GHKO_322_MONOMER

19. D-glucosamine-6-phosphate aminohydrolase (ketol isomerizing), EC 3.5.99.6
   H2O + 2-ammonio-2-deoxy-D-glucopyranose 6-phosphate(1-) ⇌ NH4(+) + beta-D-fructofuranose 6-phosphate(2-)  (intracellular)
   Genes: CLH_0681 or CLH_3136 or CLH_0323 or MetaCyc_GHKO_676_MONOMER

20. alpha-D-Glucose 6-phosphate ketol-isomerase, EC 5.3.1.9
   beta-D-fructofuranose 6-phosphate(2-) ⇌ alpha-D-glucose 6-phosphate(2-)  (intracellular)
   Genes: CLH_0389 or MetaCyc_GHKO_387_MONOMER

21. ATP:alpha-D-glucose 6-phosphotransferase, EC 2.7.1.1, 2.7.1.2
   H(+) + alpha-D-glucose 6-phosphate(2-) + ADP ⇌ ATP + alpha-D-glucose  (intracellular)
   Genes: CLH_1551 or CLH_3146

22. Polyphosphate:D-glucose 6-phosphotransferase, EC 2.7.1.63
   an oligophosphate + alpha-D-glucose ⇌ an oligophosphate + alpha-D-glucose 6-phosphate(2-)  (intracellular)
   Genes: CLH_1551 or CLH_3146

23. ATP:D-fructose 6-phosphotransferase, EC 2.7.1.1, 2.7.1.4
   H(+) + ADP + beta-D-fructofuranose 6-phosphate(2-) ⇌ beta-D-fructofuranose + ATP  (intracellular)
   Genes: CLH_2691 or CLH_3234 or MetaCyc_GHKO_2683_MONOMER or MetaCyc_GHKO_3223_MONOMER

24. N-Acetyl-D-glucosamine-6-phosphate amidohydrolase, EC 3.5.1.25
   H2O + N-acetyl-D-glucosamine 6-phosphate ⇌ acetate + 2-ammonio-2-deoxy-D-glucopyranose 6-phosphate(1-)  (intracellular)
   Genes: CLH_0680 or CLH_2885 or MetaCyc_GHKO_675_MONOMER or MetaCyc_GHKO_2876_MONOMER

25. D-Glucosamine 1-phosphate 1,6-phosphomutase, EC 5.4.2.10, 5.4.2.2
   alpha-D-glucosamine 1-phosphate(1-) ⇌ 2-ammonio-2-deoxy-D-glucopyranose 6-phosphate(1-)  (intracellular)
   Genes: CLH_0300 or MetaCyc_GHKO_298_MONOMER

26. CTP:N-acetylneuraminate cytidylyltransferase, EC 2.7.7.43
   H(+) + diphosphate(3-) + CMP-N-acetyl-beta-neuraminate ⇌ N-acetylneuraminate + CTP(3-)  (intracellular)
   Genes: CLH_1451

27. phosphoenolpyruvate:N-acetyl-D-mannosamine C-(1-carboxyvinyl)transferase (phosphate-hydrolysing, 2-carboxy-2-oxoethyl-forming), EC 2.5.1.56, 4.1.3.19
   H2O + N-acetyl-alpha-D-mannosamine + phosphoenolpyruvate ⇌ N-acetylneuraminate + phosphate  (intracellular)
   Genes: CLH_1466

28. CTP:N-glycoloylneuraminate cytidylyltransferase, EC 2.7.7.43
   H(+) + diphosphate(3-) + CMP-N-glycoloyl-beta-neuraminate(2-) ⇌ N-glycoloylneuraminate + CTP(3-)  (intracellular)
   Genes: CLH_1451

29. UDP-N-acetyl-D-glucosamine 2-epimerase, EC 3.2.1.-, 3.2.1.183, 5.1.3.14
   H2O + UDP-N-acetyl-alpha-D-glucosamine(2-) ⇌ H(+) + UDP + N-acetyl-alpha-D-mannosamine  (intracellular)
   Genes: CLH_0481 or MetaCyc_GHKO_1458_MONOMER

30. ATP:N-acyl-D-mannosamine 6-phosphotransferase, EC 2.7.1.59, 2.7.1.60
   H(+) + N-acetyl-D-mannosamine-6-phosphate + ADP ⇌ ATP + N-acetyl-alpha-D-mannosamine  (intracellular)
   Genes: MetaCyc_GHKO_3136_MONOMER

31. UDP-N-acetyl-D-glucosamine 2-epimerase, EC 5.1.3.14
   UDP-N-acetyl-alpha-D-glucosamine(2-) ⇌ UDP-N-acetyl-alpha-D-mannosamine  (intracellular)
   Genes: CLH_0481 or MetaCyc_GHKO_478_MONOMER or MetaCyc_GHKO_1458_MONOMER or MetaCyc_GHKO_2918_MONOMER

32. Phosphoenolpyruvate:UDP-N-acetyl-D-glucosamine 1-carboxyvinyl-transferase, EC 2.5.1.7
   UDP-N-acetyl-alpha-D-glucosamine(2-) + phosphoenolpyruvate ⇌ UDP-N-acetyl-3-O-(1-carboxylatovinyl)-alpha-D-glucosamine + phosphate  (intracellular)
   Genes: CLH_0493 or CLH_3346 or MetaCyc_GHKO_490_MONOMER or MetaCyc_GHKO_3328_MONOMER

33. UDP-N-acetylmuramate:NADP+ oxidoreductase, EC 1.1.1.158
   H(+) + NADH(2-) + UDP-N-acetyl-3-O-(1-carboxylatovinyl)-alpha-D-glucosamine ⇌ UDP-N-acetyl-alpha-D-muramate + NAD(+)  (intracellular)
   Genes: CLH_3093

34. UDP-glucose:NAD+ 6-oxidoreductase, EC 1.1.1.22
   H2O + UDP-D-glucose(2-) + 2 NAD(+) ⇌ 3 H(+) + 2 NADH(2-) + UDP-alpha-D-glucuronate(3-)  (intracellular)
   Genes: MetaCyc_GHKO_3106_MONOMER

35. UDP-N-acetylmuramate:NADP+ oxidoreductase, EC 1.1.1.158
   H(+) + UDP-N-acetyl-3-O-(1-carboxylatovinyl)-alpha-D-glucosamine + NADPH ⇌ NADP(+) + UDP-N-acetyl-alpha-D-muramate  (intracellular)
   Genes: CLH_3093 or MetaCyc_GHKO_3084_MONOMER

36. chitobiose N-acetylglucosaminohydrolase, EC 3.2.1.52
   N,N'-diacetylchitobiose + H2O ⇌ 2 N-acetyl-D-glucosamine  (intracellular)
   Genes: CLH_1368 or MetaCyc_GHKO_1363_MONOMER

37. phosphoenolpyruvate:2,4-bis(acetylamino)-2,4,6-trideoxy-beta-L-altropyranose transferase (phosphate-hydrolysing, 2,7-acetylamino-transfering, 2-carboxy-2-oxoethyl-forming), EC 2.5.1.97
   H2O + 2,4-diacetamido-2,4,6-trideoxy-beta-L-altrose + phosphoenolpyruvate ⇌ pseudaminate + phosphate  (intracellular)
   Genes: CLH_0798

38. 2,3-diacetamido-2,3-dideoxy-alpha-D-glucuronate 2-epimerase, EC 5.1.3.23
   UDP-2,3-diacetamido-2,3-dideoxy-alpha-D-glucuronate ⇌ UDP-2,3-diacetamido-2,3-dideoxy-alpha-D-mannuronate  (intracellular)
   Genes: CLH_2927

39. N-Acetyl-D-glucosamine 6-phosphate 2-epimerase, EC 5.1.3.9
   N-acetyl-D-glucosamine 6-phosphate ⇌ N-acetyl-D-mannosamine-6-phosphate  (intracellular)

40. phosphoenolpyruvate:N-acetyl-D-mannosamine-6-phosphate C-(1-carboxyvinyl)transferase (phosphate-hydrolysing, 2-carboxy-2-oxoethyl-forming), EC 2.5.1.56, 2.5.1.57
   N-acetyl-D-mannosamine-6-phosphate + H2O + phosphoenolpyruvate ⇌ N-acetylneuraminate-9-phosphate + phosphate  (intracellular)
   Genes: CLH_1466 or MetaCyc_GHKO_793_MONOMER